Organism: Mus musculus
Category: Metabolic

Description:
A triglyceride (TG, triacylglycerol, TAG, or triacylglyceride) is an ester derived from glycerol and three fatty acids. Triglycerides are the main constituents of body fat in humans and other animals, as well as vegetable fat. They are also present in the blood to enable the bidirectional transference of adipose fat and blood glucose from the liver, and are a major component of human skin oils (Wikipedia). De novo biosynthesis of triglycerides is also known as the phosphatidic acid pathway, and it is mainly associated with the liver and adipose tissue. All membrane-localized enzymes are coloured dark green in the image. First, dihydroxyacetone phosphate (or glycerone phosphate) from glycolysis is used by the cytosolic enzyme glycerol-3-phosphate dehydrogenase [NAD(+)] to synthesize sn-glycerol 3-phosphate. Second, the mitochondrial outer membrane enzyme glycerol-3-phosphate acyltransferase esterifies an acyl-group to the sn-1 position of sn-glycerol 3-phosphate to form 1-acyl-sn-glycerol 3-phosphate (lysophosphatidic acid or LPA). The next three steps are localized to the endoplasmic reticulum membrane. The enzyme 1-acyl-sn-glycerol-3-phosphate acyltransferase converts LPA into phosphatidic acid (1,2-diacyl-sn-glycerol 3-phosphate) by esterifying an acyl-group to the sn-2 position of the glycerol backbone. Next, magnesium-dependent phosphatidate phosphatase catalyzes the conversion of phosphatidic acid into diacylglycerol. Last, the enzyme diacylglycerol O-acyltransferase synthesizes triacylglycerol from diacylglycerol and a fatty acyl-CoA.

Reactions and transport:
1. NADH + Dihydroxyacetone phosphate + Hydrogen Ion => NAD + Glycerol 3-phosphate; catalysed by Glycerol-3-phosphate dehydrogenase [NAD(+)], cytoplasmic (Gpd1)
2. Pentadecanoyl-CoA + Glycerol 3-phosphate => Coenzyme A + LPA(15:0/0:0); catalysed by Glycerol-3-phosphate acyltransferase 1, mitochondrial (Gpam)
3. Transport: LPA(15:0/0:0) [Mitochondrial Outer Membrane] => LPA(15:0/0:0) [Endoplasmic Reticulum Membrane]
4. Pentadecanoyl-CoA + LPA(15:0/0:0) => Coenzyme A + PA(15:0/15:0); catalysed by 1-acyl-sn-glycerol-3-phosphate acyltransferase beta (Agpat2)
5. Water + PA(15:0/15:0) => Phosphate + DG(15:0/15:0/0:0); catalysed by Phosphatidate phosphatase LPIN1 (Lpin1)
6. Dihomo-gamma-Linolenoyl-CoA + DG(15:0/15:0/0:0) => Coenzyme A + TG(15:0/15:0/20:3(8Z,11Z,14Z)); catalysed by Diacylglycerol O-acyltransferase 1 (Dgat1)

Linked pathways:
Glycolysis via Dihydroxyacetone phosphate

Proteins:
Diacylglycerol O-acyltransferase 1 (Dgat1, Q9Z2A7); Glycerol-3-phosphate acyltransferase 1, mitochondrial (Gpam, Q61586); Phosphatidate phosphatase LPIN1 (Lpin1, Q91ZP3); 1-acyl-sn-glycerol-3-phosphate acyltransferase beta (Agpat2, Q8K3K7); Glycerol-3-phosphate dehydrogenase [NAD(+)], cytoplasmic (Gpd1, P13707)

Metabolites:
Coenzyme A; DG(15:0/15:0/0:0); Dihomo-gamma-Linolenoyl-CoA; Dihydroxyacetone phosphate; Glycerol 3-phosphate; Hydrogen Ion; LPA(15:0/0:0); NAD; NADH; PA(15:0/15:0); Pentadecanoyl-CoA; Phosphate; TG(15:0/15:0/20:3(8Z,11Z,14Z)); Water

Pathway: De Novo Triacylglycerol Biosynthesis TG(15:0/15:0/20:3(8Z,11Z,14Z)) (SMP0064758, PW065768)